One subsystem of Bacteria_sp_5 (MetabioinfomicsLab/Sanguineti_2025_code), a genome-scale metabolic model of an organism or community that the file does not name: 8 reactions and 1 gene.

- 7 Isopentenyldiphosphate + trans,trans,cis-Geranylgeranyl diphosphate -> 7 PPi + 7 H+ + Bactoprenyl diphosphate in the cytosol. (2E,6E)-farnesyl-diphosphate:isopentenyl-diphosphate cistransferase (adding 8 isopentenyl units) (EC 2.5.1.31), encoded by mca_mca_bin_89263_contig_145594_774_1481.
- H+ + Isopentenyldiphosphate + trans,trans,cis-Geranylgeranyl diphosphate -> PPi + ditrans,dicis-Pentaprenyl diphosphate in the cytosol. trans,trans,cis-geranylgeranyl-diphosphate:isopentenyl-diphosphate (EC 2.5.1.31), encoded by mca_mca_bin_89263_contig_145594_774_1481.
- Isopentenyldiphosphate + ditrans,dicis-Pentaprenyl diphosphate -> PPi + H+ + ditrans,tricis-Hexaprenyl diphosphate in the cytosol. ditrans,dicis-pentaprenyl-diphosphate:isopentenyl-diphosphate (EC 2.5.1.31), encoded by mca_mca_bin_89263_contig_145594_774_1481.
- Isopentenyldiphosphate + ditrans,tricis-Hexaprenyl diphosphate -> PPi + H+ + ditrans,tetracis-Heptaprenyl diphosphate in the cytosol. ditrans,tricis-hexaprenyl-diphosphate:isopentenyl-diphosphate (EC 2.5.1.31), encoded by mca_mca_bin_89263_contig_145594_774_1481.
- Isopentenyldiphosphate + ditrans,tetracis-Heptaprenyl diphosphate -> PPi + H+ + ditrans,pentacis-Octaprenyl diphosphate in the cytosol. ditrans,tetracis-heptaprenyl-diphosphate:isopentenyl-diphosphate (EC 2.5.1.31), encoded by mca_mca_bin_89263_contig_145594_774_1481.
- Isopentenyldiphosphate + ditrans,pentacis-Octaprenyl diphosphate -> PPi + H+ + ditrans,hexacis-Nonaprenyl diphosphate in the cytosol. ditrans,pentacis-octaprenyl-diphosphate:isopentenyl-diphosphate (EC 2.5.1.31), encoded by mca_mca_bin_89263_contig_145594_774_1481.
- Isopentenyldiphosphate + ditrans,hexacis-Nonaprenyl diphosphate -> PPi + 3 H+ + all trans Decaprenyl diphosphate in the cytosol. ditrans,hexacis-nonaprenyl-diphosphate:isopentenyl-diphosphate (EC 2.5.1.31), encoded by mca_mca_bin_89263_contig_145594_774_1481.
- Isopentenyldiphosphate + all trans Decaprenyl diphosphate -> PPi + H+ + Bactoprenyl diphosphate in the cytosol. Di-trans-poly-cis-decaprenylcistransferase (EC 2.5.1.31), encoded by mca_mca_bin_89263_contig_145594_774_1481.

Subsystem: seed.pwy455